One subsystem of EMBL GEMs Rhodopseudomonas palustris CGA009, a genome-scale metabolic model of Rhodopseudomonas palustris CGA009: 23 reactions and 24 genes.
The model file names no subsystems; reactions are grouped by the subsystem or pathway that their identifiers have in BiGG, VMH, KEGG or MetaCyc, so a group may be only a fragment of its pathway.

1. Phosphoribosylaminoimidazole carboxylase (mutase rxn), EC 5.4.99.18
   5-amino-1-(5-phospho-D-ribosyl)imidazole-4-carboxylate <=> 5-phosphoribosyl-5-carboxyaminoimidazole  (cytosol)
   Genes: purE [WP_011159709_1]

2. Aspartate carbamoyltransferase, EC 2.1.3.2
   L-Aspartate + Carbamoyl phosphate => N-Carbamoyl-L-aspartate + H+ + Phosphate  (cytosol)
   Genes: I8G32_RS16015 [WP_011158662_1]

3. Dihydroorotase, EC 3.5.2.3
   (S)-Dihydroorotate + H2O <=> N-Carbamoyl-L-aspartate + H+  (cytosol)
   Genes: I8G32_RS05455 [WP_011156633_1] or I8G32_RS16020 [WP_011158663_1]

4. CTP synthase (glutamine), EC 6.3.4.2
   ATP + L-Glutamine + H2O + UTP => ADP + CTP + L-Glutamate + 2 H+ + Phosphate  (cytosol)
   Genes: I8G32_RS14855 [WP_011158435_1]

5. Dihydoorotic acid dehydrogenase (quinone8)
   (S)-Dihydroorotate + Ubiquinone-8 => Orotate + Ubiquinol-8  (cytosol)

6. Orotate phosphoribosyltransferase, EC 2.4.2.10
   Orotidine 5'-phosphate + Diphosphate <=> Orotate + 5-Phospho-alpha-D-ribose 1-diphosphate  (cytosol)
   Genes: pyrE [WP_011160256_1]

7. Glutamine phosphoribosyldiphosphate amidotransferase, EC 2.4.2.14
   L-Glutamine + H2O + 5-Phospho-alpha-D-ribose 1-diphosphate => L-Glutamate + Diphosphate + 5-Phospho-beta-D-ribosylamine  (cytosol)
   Genes: purF [WP_011158636_1]

8. Phosphoribosylglycinamide synthase, EC 6.3.4.13
   ATP + Glycine + 5-Phospho-beta-D-ribosylamine <=> ADP + N1-(5-Phospho-D-ribosyl)glycinamide + H+ + Phosphate  (cytosol)
   Genes: purD [WP_011156726_1] or purM [WP_011158597_1]

9. Phosphoribosylglycinamide formyltransferase, EC 2.1.2.2
   10-Formyltetrahydrofolate + N1-(5-Phospho-D-ribosyl)glycinamide <=> N2-Formyl-N1-(5-phospho-D-ribosyl)glycinamide + H+ + 5,6,7,8-Tetrahydrofolate  (cytosol)
   Genes: purN [WP_011158598_1]

10. Phosphoribosylformylglycinamidine synthase, EC 6.3.5.3
   ATP + N2-Formyl-N1-(5-phospho-D-ribosyl)glycinamide + L-Glutamine + H2O => ADP + 2-(Formamido)-N1-(5-phospho-D-ribosyl)acetamidine + L-Glutamate + H+ + Phosphate  (cytosol)
   Genes: purL [WP_011157156_1] or purQ [WP_011159356_1]

11. Phosphoribosylaminoimidazole synthase, EC 6.3.3.1
   ATP + 2-(Formamido)-N1-(5-phospho-D-ribosyl)acetamidine => ADP + 5-amino-1-(5-phospho-D-ribosyl)imidazole + 2 H+ + Phosphate  (cytosol)
   Genes: purM [WP_011158597_1]

12. Phosphoribosylaminoimidazole carboxylase, EC 6.3.4.18
   5-amino-1-(5-phospho-D-ribosyl)imidazole + ATP + Bicarbonate => 5-phosphoribosyl-5-carboxyaminoimidazole + ADP + H+ + Phosphate  (cytosol)

13. Phosphoribosylaminoimidazolecarboxamide formyltransferase, EC 2.1.2.3
   10-Formyltetrahydrofolate + 5-Amino-1-(5-Phospho-D-ribosyl)imidazole-4-carboxamide <=> 5-Formamido-1-(5-phospho-D-ribosyl)imidazole-4-carboxamide + 5,6,7,8-Tetrahydrofolate  (cytosol)
   Genes: purH [WP_011155599_1]

14. IMP cyclohydrolase, EC 3.5.4.10
   H2O + IMP <=> 5-Formamido-1-(5-phospho-D-ribosyl)imidazole-4-carboxamide  (cytosol)
   Genes: purH [WP_011155599_1]

15. Orotidine-5'-phosphate decarboxylase, EC 4.1.1.23
   H+ + Orotidine 5'-phosphate => CO2 + UMP  (cytosol)
   Genes: pyrF [WP_011155905_1]

16. Phosphoribosylaminoimidazolesuccinocarboxamide synthase, EC 6.3.2.6
   5-amino-1-(5-phospho-D-ribosyl)imidazole-4-carboxylate + L-Aspartate + ATP => (S)-2-[5-Amino-1-(5-phospho-D-ribosyl)imidazole-4-carboxamido]succinate + ADP + H+ + Phosphate  (cytosol)
   Genes: I8G32_RS02895 [WP_011156126_1] or WP_012497196.1

17. Adenylosuccinate lyase, EC 4.3.2.2
   (S)-2-[5-Amino-1-(5-phospho-D-ribosyl)imidazole-4-carboxamido]succinate <=> 5-Amino-1-(5-Phospho-D-ribosyl)imidazole-4-carboxamide + Fumarate  (cytosol)
   Genes: purB [WP_011159355_1]

18. Adenylsuccinate lyase, EC 4.3.2.2
   N6-(1,2-Dicarboxyethyl)-AMP <=> AMP + Fumarate  (cytosol)
   Genes: purB [WP_011159355_1]

19. Adenylosuccinate synthase, EC 6.3.4.4
   L-Aspartate + GTP + IMP => N6-(1,2-Dicarboxyethyl)-AMP + GDP + 2 H+ + Phosphate  (cytosol)
   Genes: I8G32_RS22145 [WP_011159829_1]

20. GMP reductase, EC 1.7.1.7
   GMP + 2 H+ + NADPH => IMP + NADP+ + Ammonium  (cytosol)
   Genes: I8G32_RS23585 [WP_042441331_1]

21. IMP dehydrogenase, EC 1.1.1.205
   H2O + IMP + NAD+ => H+ + NADH + Xanthosine 5'-phosphate  (cytosol)
   Genes: I8G32_RS06225 [WP_011156784_1] or guaB [WP_011157755_1] or I8G32_RS21885 [WP_011159781_1]

22. GMP synthase, EC 6.3.5.2
   ATP + Ammonium + Xanthosine 5'-phosphate => AMP + GMP + 2 H+ + Diphosphate  (cytosol)
   Genes: I8G32_RS10730 [WP_011157653_1] or guaA [WP_011157758_1]

23. GMP synthase, EC 6.3.5.2
   ATP + L-Glutamine + H2O + Xanthosine 5'-phosphate => AMP + L-Glutamate + GMP + 2 H+ + Diphosphate  (cytosol)
   Genes: I8G32_RS10730 [WP_011157653_1] or guaA [WP_011157758_1]

Genes: purB, I8G32_RS22145, purH, purE, I8G32_RS16015, I8G32_RS14855, I8G32_RS05455, I8G32_RS16020, purN, purF, I8G32_RS23585, I8G32_RS10730, guaA, I8G32_RS06225, guaB, I8G32_RS21885, pyrF, pyrE, purD, purM, I8G32_RS02895, WP_012497196.1, purL, purQ

Subsystem: Purine and Pyrimidine Biosynthesis